Cardiolipin Biosynthesis CL(8:0/15:0/18:2(9Z,11Z)/i-20:0) (SMP0231741)

Organism: Homo sapiens
Category: Metabolite Pathway / Metabolic

Description
Cardiolipin (CL) is an important component of the inner mitochondrial membrane where it constitutes about 20% of the total lipid composition. It is essential for the optimal function of numerous enzymes that are involved in mitochondrial energy metabolism (Wikipedia). Cardiolipin biosynthesis occurs mainly in the mitochondria, but there also exists an alternative synthesis route for CDP-diacylglycerol that takes place in the endoplasmic reticulum. This second route may supplement this pathway. All membrane-localized enzymes are coloured dark green in the image. First, dihydroxyacetone phosphate (or glycerone phosphate) from glycolysis is used by the cytosolic enzyme glycerol-3-phosphate dehydrogenase [NAD(+)] to synthesize sn-glycerol 3-phosphate. Second, the mitochondrial outer membrane enzyme glycerol-3-phosphate acyltransferase esterifies an acyl-group to the sn-1 position of sn-glycerol 3-phosphate to form 1-acyl-sn-glycerol 3-phosphate (lysophosphatidic acid or LPA). Third, the enzyme 1-acyl-sn-glycerol-3-phosphate acyltransferase converts LPA into phosphatidic acid (PA or 1,2-diacyl-sn-glycerol 3-phosphate) by esterifying an acyl-group to the sn-2 position of the glycerol backbone. PA is then transferred to the inner mitochondrial membrane to continue cardiolipin synthesis. Fourth, magnesium-dependent phosphatidate cytidylyltransferase catalyzes the conversion of PA into CDP-diacylglycerol. Fifth, CDP-diacylglycerol--glycerol-3-phosphate 3-phosphatidyltransferase synthesizes phosphatidylglycerophosphate (PGP). Sixth, phosphatidylglycerophosphatase and protein-tyrosine phosphatase dephosphorylates PGP to form phosphatidylglycerol (PG). Last, cardiolipin synthase catalyzes the synthesis of cardiolipin by transferring a phosphatidyl group from a second CDP-diacylglycerol to PG. It requires a divalent metal cation cofactor.

Reactions among these elements
1. Dihydroxyacetone phosphate + NADH => Glycerol 3-phosphate + NAD; catalyst: Glycerol-3-phosphate dehydrogenase [NAD(+)], cytoplasmic (GPD1)
2. Octanoyl-CoA + Glycerol 3-phosphate => Coenzyme A + LysoPA(8:0/0:0); catalyst: Glycerol-3-phosphate acyltransferase (GPAM)
3. LysoPA(8:0/0:0) + Pentadecanoyl-CoA => Coenzyme A + PA(8:0/15:0); catalyst: 1-Acyl-sn-glycerol-3-phosphate acyltransferase epsilon

Proteins
Glycerol-3-phosphate dehydrogenase [NAD(+)], cytoplasmic (GPD1, P21695); 1-Acyl-sn-glycerol-3-phosphate acyltransferase epsilon (AGPAT5, Q9NUQ2); Phosphatidate cytidylyltransferase 2 (CDS2, O95674); CDP-diacylglycerol--glycerol-3-phosphate 3-phosphatidyltransferase, mitochondrial (PGS1, Q32NB8); Phosphatidylglycerophosphatase and protein-tyrosine phosphatase 1 (PTPMT1, Q8WUK0); Cardiolipin synthase (CRLS1, Q9UJA2); Glycerol-3-phosphate acyltransferase

Genes in the diagram
GPAM

Metabolites
CDP-DG(18:2(9Z,11Z)/i-20:0); Coenzyme A; Cytidine monophosphate; Cytidine triphosphate; Dihydroxyacetone phosphate; Glycerol 3-phosphate; Hydrogen Ion; LysoPA(8:0/0:0); NAD; NADH; Octanoyl-CoA; PA(8:0/15:0); Pentadecanoyl-CoA; PG(16:0/16:0); Phosphate; Pyrophosphate; Water

References
PMID 16678169, PMID 21173190, PMID 22409430, PMID 16460752, PMID 24549054, PMID 7772607, PMID 14702039, PMID 17974005